Porphyrin and chlorophyll metabolism in Hyperthermus butylicus (strain DSM 5456 / JCM 9403)
Subsystem of Path2Models BMID000000140823, a genome-scale metabolic model of Hyperthermus butylicus (strain DSM 5456 / JCM 9403). It holds 11 reactions and 18 genes.
The model assigns no subsystems; reactions are grouped by the KEGG pathway of their KEGG reaction, so a group may be only a fragment of its pathway. Arrows are two-way because the pipeline did not curate directions.

reaction | equation | compartment | EC | gene rule | PMID
protoheme IX farnesyltransferase | H2O + heme b + Farnesyl diphosphate <=> diphosphate(3-) + ferroheme o | intracellular | 2.5.1.- | cyoE [Hbut_1202] or MetaCyc_GC56_1202_MONOMER | -
L-glutamate:tRNA(Glu) ligase (AMP-forming) | ATP + L-glutamate + tRNA(Glu) <=> diphosphate(3-) + AMP + L-glutamyl-tRNA(Glu) | intracellular | 6.1.1.17, 6.1.1.24 | HBUT_RS02815 [Hbut_0542] or MetaCyc_GC56_542_MONOMER | -
L-glutamate-semialdehyde: NADP+ oxidoreductase(L-glutamyl-tRNA(Glu)-forming) | H(+) + NADPH + L-glutamyl-tRNA(Glu) <=> (S)-4-amino-5-oxopentanoic acid zwitterion + NADP(+) + tRNA(Glu) | intracellular | 1.2.1.70 | hemA [Hbut_0206] or MetaCyc_GC56_206_MONOMER | -
(S)-4-Amino-5-oxopentanoate 4,5-aminomutase | 5-aminolevulinate <=> (S)-4-amino-5-oxopentanoic acid zwitterion | intracellular | 5.4.3.8 | hemL [Hbut_0837] or HBUT_RS07470 [Hbut_1430] or MetaCyc_GC56_837_MONOMER or MetaCyc_GC56_1430_MONOMER | -
porphobilinogen:(4-[2-carboxyethyl]-3-[carboxymethyl]pyrrol-2-yl)methyltransferase (hydrolysing) | H2O + 4 porphobilinogen(1-) <=> 4 NH4(+) + preuroporphyrinogen(8-) | intracellular | 2.5.1.61, 4.2.1.24, 4.3.1.8 | hemC [Hbut_0836] | -
5-aminolevulinate hydro-lyase (adding 5-aminolevulinate and cyclizing; porphobilinogen-forming) | H(+) + 2 H2O + porphobilinogen(1-) <=> 2 5-aminolevulinate | intracellular | 4.2.1.24 | hemB [Hbut_1386] or MetaCyc_GC56_1386_MONOMER | -
S-Adenosyl-L-methionine:uroporphyrin-III C-methyltransferase | H(+) + 2 H(+) + siroheme <=> Fe(2+) + sirohydrochlorin | intracellular | 4.99.1.4 | HBUT_RS02655 [Hbut_0510] or MetaCyc_GC56_510_MONOMER | -
S-Adenosyl-L-methionine:uroporphyrin-III C-methyltransferase | H(+) + NADH(2-) + sirohydrochlorin <=> NAD(+) + dihydrosirohydrochlorin | intracellular | 1.3.1.76, 2.1.1.107 | HBUT_RS02655 [Hbut_0510] | -
S-adenosyl-L-methionine:uroporphyrin-III C-methyltransferase | H(+) + 2 S-adenosyl-L-homocysteine + dihydrosirohydrochlorin <=> 2 S-adenosyl-L-methionine + uroporphyrinogen III(8-) | intracellular | 2.1.1.107 | cobA [Hbut_0835] | -
coproporphyrinogen-III:S-adenosyl-L-methionine oxidoreductase(decarboxylating) | 2 CO(2) + 2 5'-deoxyadenosine + protoporphyrinogen(2-) + 2 L-methionine zwitterion <=> 2 S-adenosyl-L-methionine + coproporphyrinogen III(4-) | intracellular | 1.3.99.22 | MetaCyc_GC56_348_MONOMER | -
ATP:cob(I)alamin Co-beta-adenosyltransferase | H(+) + ATP + cob(I)alamin <=> triphosphate(4-) + adenosylcobalamin | intracellular | 2.5.1.17 | MetaCyc_GC56_689_MONOMER | -